PR_BR_Cellulose (itsamit/BovineGut): Terpenoid backbone biosynthesis
Organism: an organism or community that the file does not name
30 reactions and 17 genes.
The model file names no subsystems; reactions are grouped by the subsystem or pathway that their identifiers have in BiGG, VMH, KEGG or MetaCyc, so a group may be only a fragment of its pathway.

1. 1-Deoxy-D-xylulose-5-phosphate isomeroreductase, EC 1.1.1.267
   2-C-methyl-D-erythritol4-phosphate + NADP <=> 1-deoxy-D-xylulose5-phosphate + NADPH + H+  (c0br)
   Genes: fig|6666666.1104739.peg.656

2. ATP:(R)-mevalonate 5-phosphotransferase, EC 2.7.1.36
   Mevalonic acid + ATP <=> 5-phosphomevalonate + ADP + H+  (c0br)
   Genes: fig|6666666.1104739.peg.570

3. CTP: 2-C-Methyl-D-erythritol 4-phosphate cytidylyltransferase, EC 2.7.7.60
   CTP + 2-C-methyl-D-erythritol4-phosphate <=> PPi + 4--cytidine5-diphospho-2-C-methyl-D-erythritol  (c0br)
   Genes: fig|6666666.1104739.peg.999

4. ATP 4 Cytidine 5 diphospho 2 C methyl D erythritol 2 phosphotransferase, EC 2.7.1.148
   4--cytidine5-diphospho-2-C-methyl-D-erythritol + ATP <=> ADP + H+ + 2-phospho-4--cytidine5-diphospho-2-C-methyl-D-erythritol  (c0br)
   Genes: fig|6666666.1104739.peg.1119

5. 2 Phospho 4 cytidine 5 diphospho 2 C methyl D erythritol CMP lyase cyclizing, EC 4.6.1.12
   2-phospho-4--cytidine5-diphospho-2-C-methyl-D-erythritol <=> 2-C-methyl-D-erythritol2-4-cyclodiphosphate + CMP  (c0br)
   Genes: fig|6666666.1104739.peg.137

6. (E)-4-hydroxy-3-methylbut-2-en-1-yl-diphosphate:oxidized ferredoxinoxidoreductase (hydrating), EC 1.17.7.1
   2 H+ + 2-C-methyl-D-erythritol2-4-cyclodiphosphate + 2 Reducedferredoxin => H2O + 1-Hydroxy-2-methyl-2-butenyl 4-diphosphate + 2 Oxidizedferredoxin  (c0br)

7. dimethyallyl diphosphate:NADP+ oxidoreductase, EC 1.17.1.2
   NADPH + 1-Hydroxy-2-methyl-2-butenyl 4-diphosphate + H+ => NADP + DMAPP + H2O  (c0br)
   Genes: fig|6666666.1104739.peg.556 Closed in the default model.

8. Dimethylallyl-diphosphate:isopentenyl-diphosphate, EC 2.5.1.1
   Isopentenyldiphosphate + DMAPP <=> Geranyldiphosphate + PPi + H+  (c0br)
   Genes: unknown gene and (fig|6666666.1104739.peg.484) and unknown genes

9. Geranyl-diphosphate:isopentenyl-diphosphate geranyltrans-transferase, EC 2.5.1.10
   Isopentenyldiphosphate + Geranyldiphosphate <=> PPi + H+ + Farnesyldiphosphate  (c0br)
   Genes: unknown genes and (fig|6666666.1104739.peg.484)

10. trans trans Farnesyl diphosphate isopentenyl diphosphate farnesyltranstransferase, EC 2.5.1.29
   Isopentenyldiphosphate + Farnesyldiphosphate => Geranylgeranyl diphosphate + PPi + H+  (c0br)
   Genes: fig|6666666.1104739.peg.484 Closed in the default model.

11. Undecaprenyl diphosphate synthase, EC 2.5.1.31
   Farnesyldiphosphate + 8 Isopentenyldiphosphate <=> 8 H+ + Bactoprenyl diphosphate + 8 PPi  (c0br)
   Genes: unknown gene

12. Isopentenyl-diphosphate delta3-delta2-isomerase, EC 5.3.3.2
   DMAPP <=> Isopentenyldiphosphate  (c0br)
   Genes: unknown gene

13. 1-hydroxy-2-methyl-2-(E)-butenyl 4-diphosphate reductase (dmpp), EC 1.17.1.2
   NADH + H+ + 1-Hydroxy-2-methyl-2-butenyl 4-diphosphate => H2O + NAD + DMAPP  (c0br)
   Genes: fig|6666666.1104739.peg.556

14. isopentenyl diphosphate NAD plus oxidoreductase, EC 1.17.1.2
   NADH + H+ + 1-Hydroxy-2-methyl-2-butenyl 4-diphosphate => H2O + NAD + Isopentenyldiphosphate  (c0br)
   Genes: fig|6666666.1104739.peg.556 Closed in the default model.

15. isopentenyl-diphosphate:NAD(P)+ oxidoreductase, EC 1.17.1.2
   2 Reducedferredoxin + H+ + 1-Hydroxy-2-methyl-2-butenyl 4-diphosphate => 2 Oxidizedferredoxin + H2O + Isopentenyldiphosphate  (c0br)
   Genes: fig|6666666.1104739.peg.556

16. dimethyallyl diphosphate:NADP+ oxidoreductase, EC 1.17.1.2
   NADPH + 1-Hydroxy-2-methyl-2-butenyl 4-diphosphate + H+ => NADP + DMAPP + H2O  (c0pr)
   Genes: fig|6666666.670881.peg.161

17. Isopentenyl-diphosphate delta3-delta2-isomerase, EC 5.3.3.2
   Isopentenyldiphosphate <=> DMAPP  (c0pr)
   Genes: fig|6666666.670881.peg.1363

18. Dimethylallyl-diphosphate:isopentenyl-diphosphate, EC 2.5.1.1
   Isopentenyldiphosphate + DMAPP => Geranyldiphosphate + PPi + H+  (c0pr)
   Genes: unknown gene and fig|6666666.670881.peg.1921 and unknown genes

19. Geranyl-diphosphate:isopentenyl-diphosphate geranyltrans-transferase, EC 2.5.1.10
   Isopentenyldiphosphate + Geranyldiphosphate => PPi + H+ + Farnesyldiphosphate  (c0pr)
   Genes: unknown gene and fig|6666666.670881.peg.1921 and unknown genes

20. trans trans Farnesyl diphosphate isopentenyl diphosphate farnesyltranstransferase, EC 2.5.1.29
   Isopentenyldiphosphate + Farnesyldiphosphate => Geranylgeranyl diphosphate + PPi + H+  (c0pr)
   Genes: fig|6666666.670881.peg.1921

21. Undecaprenyl diphosphate synthase, EC 2.5.1.31
   8 Isopentenyldiphosphate + Farnesyldiphosphate <=> Bactoprenyl diphosphate + 8 PPi + 8 H+  (c0pr)
   Genes: fig|6666666.670881.peg.2392

22. 2E 6E farnesyl diphosphate isopentenyl diphosphate farnesyltranstransferase adding 3 isopentenyl units, EC 2.5.1.83
   3 Isopentenyldiphosphate + Farnesyldiphosphate => 3 PPi + 3 H+ + all-trans-Hexaprenyl diphosphate  (c0pr)
   Genes: unknown gene

23. 1-Deoxy-D-xylulose-5-phosphate isomeroreductase, EC 1.1.1.267
   2-C-methyl-D-erythritol4-phosphate + NADP <=> 1-deoxy-D-xylulose5-phosphate + NADPH + H+  (c0pr)
   Genes: fig|6666666.670881.peg.3063

24. 1-hydroxy-2-methyl-2-(E)-butenyl 4-diphosphate reductase (dmpp), EC 1.17.1.2
   NADH + H+ + 1-Hydroxy-2-methyl-2-butenyl 4-diphosphate => H2O + NAD + DMAPP  (c0pr)
   Genes: fig|6666666.670881.peg.161

25. ATP:(R)-mevalonate 5-phosphotransferase, EC 2.7.1.36
   Mevalonic acid + ATP <=> 5-phosphomevalonate + ADP + H+  (c0pr)
   Genes: fig|6666666.670881.peg.2756 or fig|6666666.670881.peg.2388

26. isopentenyl diphosphate NAD plus oxidoreductase, EC 1.17.1.2
   NADH + H+ + 1-Hydroxy-2-methyl-2-butenyl 4-diphosphate => H2O + NAD + Isopentenyldiphosphate  (c0pr)
   Genes: fig|6666666.670881.peg.161

27. CTP: 2-C-Methyl-D-erythritol 4-phosphate cytidylyltransferase, EC 2.7.7.60
   CTP + 2-C-methyl-D-erythritol4-phosphate <=> PPi + 4--cytidine5-diphospho-2-C-methyl-D-erythritol  (c0pr)
   Genes: fig|6666666.670881.peg.2043

28. ATP 4 Cytidine 5 diphospho 2 C methyl D erythritol 2 phosphotransferase, EC 2.7.1.148
   4--cytidine5-diphospho-2-C-methyl-D-erythritol + ATP <=> ADP + H+ + 2-phospho-4--cytidine5-diphospho-2-C-methyl-D-erythritol  (c0pr)
   Genes: fig|6666666.670881.peg.881

29. 2 Phospho 4 cytidine 5 diphospho 2 C methyl D erythritol CMP lyase cyclizing, EC 4.6.1.12
   2-phospho-4--cytidine5-diphospho-2-C-methyl-D-erythritol <=> 2-C-methyl-D-erythritol2-4-cyclodiphosphate + CMP  (c0pr)
   Genes: fig|6666666.670881.peg.2810

30. isopentenyl-diphosphate:NAD(P)+ oxidoreductase, EC 1.17.1.2
   NADPH + H+ + 1-Hydroxy-2-methyl-2-butenyl 4-diphosphate => H2O + NADP + Isopentenyldiphosphate  (c0pr)
   Genes: fig|6666666.670881.peg.161